Pyruvate metabolism in Lactiplantibacillus plantarum
Subsystem of Lactobacillus plantarum strain 80 (Tjmoutinho/Lactobacillus), a genome-scale metabolic model of Lactiplantibacillus plantarum. It holds 9 reactions and 19 genes.
The model file names no subsystems; reactions are grouped by the subsystem or pathway that their identifiers have in BiGG, VMH, KEGG or MetaCyc, so a group may be only a fragment of its pathway.

- 2 Cytochrome c3+ + D-Lactate <-> Pyruvate + 2 H+ + 2 Cytochrome c2+ in the cytosol. (R)-Lactate:ferricytochrome-c 2-oxidoreductase (EC 1.1.2.4), encoded by 1590_._157_._peg_._2260 or 1590_._157_._peg_._291.
- O2 + Phosphate + Pyruvate + H+ -> CO2 + H2O2 + Acetylphosphate in the cytosol. Pyruvate:oxygen 2-oxidoreductase (phosphorylating) (EC 1.2.3.3), encoded by 1590_._157_._peg_._2802 or 1590_._157_._peg_._2804 or 1590_._157_._peg_._310 or 1590_._157_._peg_._311 or 1590_._157_._peg_._313 or 1590_._157_._peg_._711.
- H2O + ATP + Pyruvate -> Phosphate + AMP + Phosphoenolpyruvate + 3 H+ in the cytosol. ATP:pyruvate,water phosphotransferase (EC 2.7.9.2), encoded by 1590_._157_._peg_._2692.
- NAD + D-Lactate <-> NADH + Pyruvate + H+ in the cytosol. (R)-Lactate:NAD+ oxidoreductase (EC 1.1.1.28), encoded by (1590_._157_._peg_._2260 or 1590_._157_._peg_._291) or (1590_._157_._peg_._2260 or 1590_._157_._peg_._291).
- 2 Cytochrome c3+ + L-Lactate <-> Pyruvate + 2 H+ + 2 Cytochrome c2+ in the cytosol. (S)-Lactate:ferricytochrome-c 2-oxidoreductase (EC 1.1.2.3), encoded by 1590_._157_._peg_._101 or 1590_._157_._peg_._2669 or 1590_._157_._peg_._387 or 1590_._157_._peg_._543 or 1590_._157_._peg_._850.
- Acetyl-CoA + Formate <-> CoA + Pyruvate in the cytosol. Acetyl-CoA:formate C-acetyltransferase (EC 2.3.1.54), encoded by 1590_._157_._peg_._2469 or 1590_._157_._peg_._2470.
- Oxaloacetate + H+ -> CO2 + Pyruvate in the cytosol. oxaloacetate carboxy-lyase (pyruvate-forming) (EC 1.1.1.38, 1.1.1.40, 4.1.1.112), encoded by 1590_._157_._peg_._2191.
- NAD + L-Malate -> NADH + CO2 + Pyruvate in the cytosol. (S)-malate:NAD+ oxidoreductase (decarboxylating) (EC 1.1.1.38, 1.1.1.39), encoded by 1590_._157_._peg_._81.
- NADP + L-Malate -> NADPH + CO2 + Pyruvate in the cytosol. (S)-Malate:NADP+ oxidoreductase(oxaloacetate-decarboxylating) (EC 1.1.1.40), encoded by 1590_._157_._peg_._98.